AGORA2 Acinetobacter baumannii NIPH 615: Transport, periplasmatic (part 1 of 2)
Organism: Acinetobacter baumannii NIPH 615
311 reactions.

1. 2-Hydroxyphenylacetate diffusion extracellular to periplasm
   2-Hydroxyphenylacetate [extracellular space] <-> 2-Hydroxyphenylacetate [periplasm]

2. 2-Hydroxyphenylacetate transport in via proton symport reversible, periplasmatic
   2-Hydroxyphenylacetate [periplasm] + H+ [periplasm] <-> 2-Hydroxyphenylacetate [cytosol] + H+ [cytosol]

3. 4-Aminobutanoate diffusion extracellular to periplasm
   4-Aminobutanoate [extracellular space] <-> 4-Aminobutanoate [periplasm]

4. Transport of 4-Aminobutyrate  via Proton Symport, Reversible, periplasmatic
   4-Aminobutanoate [periplasm] + H+ [periplasm] <-> 4-Aminobutanoate [cytosol] + H+ [cytosol]

5. 4-hydroxyphenylacetate diffusion extracellular to periplasm
   4-hydroxyphenylacetate [extracellular space] <-> 4-hydroxyphenylacetate [periplasm]

6. hydroxyphenylacetate transport in via proton symporter, periplasmatic
   4-hydroxyphenylacetate [periplasm] + H+ [periplasm] <-> 4-hydroxyphenylacetate [cytosol] + H+ [cytosol]

7. 5-Fluorouracil diffusion extracellular to periplasm
   5-Fluorouracil [extracellular space] <-> 5-Fluorouracil [periplasm]

8. 5-Fluorouracil transport via Faciliated Diffusion, periplasmatic
   5-Fluorouracil [periplasm] <-> 5-Fluorouracil [cytosol]

9. 7-Aminoclonazepam diffusion extracellular to periplasm
   7-Aminoclonazepam [extracellular space] <-> 7-Aminoclonazepam [periplasm]

10. 7-Aminoclonazepam transport, reversible, hypothetical reaction, periplasmatic
   7-Aminoclonazepam [periplasm] <-> 7-Aminoclonazepam [cytosol]

11. acetoacetate diffusion extracellular to periplasm
   Acetoacetate [extracellular space] <-> Acetoacetate [periplasm]

12. Acetoacetate Transport via Proton Symport, periplasmatic
   Acetoacetate [periplasm] + H+ [periplasm] <-> Acetoacetate [cytosol] + H+ [cytosol]

13. acetaldehyde diffusion extracellular to periplasm
   Acetaldehyde [extracellular space] <-> Acetaldehyde [periplasm]

14. Acetaldehyde Reversible Transport, periplasmatic
   Acetaldehyde [periplasm] <-> Acetaldehyde [cytosol]

15. N-acetyl-D-glucosamine diffusion extracellular to periplasm
   N-acetyl-D-glucosamine [extracellular space] <-> N-acetyl-D-glucosamine [periplasm]

16. N-Acetyl-D-glucosamine transport via PEP:Pyr PTS, periplasmatic
   N-acetyl-D-glucosamine [periplasm] + Phosphoenolpyruvate [cytosol] -> N-acetyl-D-glucosamine 6-phosphate(2-) [cytosol] + Pyruvate [cytosol]

17. acetate diffusion extracellular to periplasm
   Acetate [extracellular space] <-> Acetate [periplasm]

18. acetate transporter, periplasmatic
   Acetate [periplasm] <-> Acetate [cytosol]

19. Adenine diffusion extracellular to periplasm
   Adenine [extracellular space] <-> Adenine [periplasm]

20. Adenosylcobalamin diffusion extracellular to periplasm
   Adenosylcobalamin [extracellular space] <-> Adenosylcobalamin [periplasm]

21. Adenosylcobalamin transport via ABC system, periplasmatic
   Adenosylcobalamin [periplasm] + ATP [cytosol] + H2O [cytosol] -> Adenosylcobalamin [cytosol] + ADP [cytosol] + H+ [cytosol] + phosphate [cytosol]

22. 2-Oxoglutarate diffusion extracellular to periplasm
   2-Oxoglutarate [extracellular space] <-> 2-Oxoglutarate [periplasm]

23. 2-oxoglutarate reversible transport via symport, periplasmatic
   2-Oxoglutarate [periplasm] + H+ [periplasm] <-> 2-Oxoglutarate [cytosol] + H+ [cytosol]

24. L-alanyl-L-aspartate diffusion extracellular to periplasm
   L-alanyl-L-aspartate [extracellular space] <-> L-alanyl-L-aspartate [periplasm]

25. L-alanyl-L-aspartate transport via ABC system, periplasmatic
   L-alanyl-L-aspartate [periplasm] + ATP [cytosol] + H2O [cytosol] -> ADP [cytosol] + L-alanyl-L-aspartate [cytosol] + H+ [cytosol] + phosphate [cytosol]

26. L-alanyl-L-glutamine diffusion extracellular to periplasm
   L-alanyl-L-glutamine [extracellular space] <-> L-alanyl-L-glutamine [periplasm]

27. L-alanyl-L-glutamine transport via ABC system, periplasmatic
   L-alanyl-L-glutamine [periplasm] + ATP [cytosol] + H2O [cytosol] -> ADP [cytosol] + L-alanyl-L-glutamine [cytosol] + H+ [cytosol] + phosphate [cytosol]

28. L-alanyl-L-glutamate diffusion extracellular to periplasm
   L-alanyl-L-glutamate [extracellular space] <-> L-alanyl-L-glutamate [periplasm]

29. L-alanyl-L-glutamate transport via ABC system, periplasmatic
   L-alanyl-L-glutamate [periplasm] + ATP [cytosol] + H2O [cytosol] -> ADP [cytosol] + L-alanyl-L-glutamate [cytosol] + H+ [cytosol] + phosphate [cytosol]

30. L-alanylglycine diffusion extracellular to periplasm
   L-alanylglycine [extracellular space] <-> L-alanylglycine [periplasm]

31. L-alanylglycine transport via ABC system, periplasmatic
   L-alanylglycine [periplasm] + ATP [cytosol] + H2O [cytosol] -> ADP [cytosol] + L-alanylglycine [cytosol] + H+ [cytosol] + phosphate [cytosol]

32. L-alanyl-L-histidine diffusion extracellular to periplasm
   L-alanyl-L-histidine [extracellular space] <-> L-alanyl-L-histidine [periplasm]

33. L-alanyl-L-histidine transport via ABC system, periplasmatic
   L-alanyl-L-histidine [periplasm] + ATP [cytosol] + H2O [cytosol] -> ADP [cytosol] + L-alanyl-L-histidine [cytosol] + H+ [cytosol] + phosphate [cytosol]

34. L-alanyl-L-leucine diffusion extracellular to periplasm
   L-alanyl-L-leucine [extracellular space] <-> L-alanyl-L-leucine [periplasm]

35. L-alanyl-L-leucine transport via ABC system, periplasmatic
   L-alanyl-L-leucine [periplasm] + ATP [cytosol] + H2O [cytosol] -> ADP [cytosol] + L-alanyl-L-leucine [cytosol] + H+ [cytosol] + phosphate [cytosol]

36. L-alanyl-L-threonine diffusion extracellular to periplasm
   L-alanyl-L-threonine [extracellular space] <-> L-alanyl-L-threonine [periplasm]

37. L-alanyl-L-threonine transport via ABC system, periplasmatic
   L-alanyl-L-threonine [periplasm] + ATP [cytosol] + H2O [cytosol] -> ADP [cytosol] + L-alanyl-L-threonine [cytosol] + H+ [cytosol] + phosphate [cytosol]

38. D-alanine diffusion extracellular to periplasm
   D-alanine [extracellular space] <-> D-alanine [periplasm]

39. D-Alanine Transport via Proton Symport, periplasmatic
   D-alanine [periplasm] + H+ [periplasm] <-> D-alanine [cytosol] + H+ [cytosol]

40. L-alanine diffusion extracellular to periplasm
   L-alanine [extracellular space] <-> L-alanine [periplasm]

41. Transport of Alanine via Pat4, periplasmatic
   L-alanine [periplasm] <-> L-alanine [cytosol]

42. L-alanine transport in via proton symport, periplasmatic
   L-alanine [periplasm] + H+ [periplasm] -> L-alanine [cytosol] + H+ [cytosol]

43. Alanine-Sodium Symporter, periplasmatic
   L-alanine [periplasm] + Sodium [periplasm] -> L-alanine [cytosol] + Sodium [cytosol]

44. Allantoin diffusion extracellular to periplasm
   Allantoin [extracellular space] <-> Allantoin [periplasm]

45. Allatoin transport in via proton symport, periplasmatic
   Allantoin [periplasm] + H+ [periplasm] <-> Allantoin [cytosol] + H+ [cytosol]

46. 7-Amino Nitrozepam diffusion extracellular to periplasm
   7-Amino Nitrozepam [extracellular space] <-> 7-Amino Nitrozepam [periplasm]

47. 7-Amino Nitrozepam transport, reversible, hypothetical reaction, periplasmatic
   7-Amino Nitrozepam [periplasm] <-> 7-Amino Nitrozepam [cytosol]

48. Arbutin diffusion extracellular to periplasm
   Arbutin [extracellular space] <-> Arbutin [periplasm]

49. arbutin transport via PEP:Pyr PTS, periplasmatic
   Arbutin [periplasm] + Phosphoenolpyruvate [cytosol] -> Arbutin 6-phosphate [cytosol] + Pyruvate [cytosol]

50. L-arginine diffusion extracellular to periplasm
   L-arginine [extracellular space] <-> L-arginine [periplasm]

51. L arginine transport in via proton symport, periplasmatic
   L-arginine [periplasm] + H+ [periplasm] -> L-arginine [cytosol] + H+ [cytosol]

52. Y+Lat2 Utilized Transport, periplasmatic
   L-arginine [periplasm] + Ornithine [cytosol] <-> L-arginine [cytosol] + Ornithine [periplasm]

53. ornithine transport via ABC system, periplasmatic, EC 3.6.3.21
   ATP [cytosol] + H2O [cytosol] + Ornithine [periplasm] -> ADP [cytosol] + H+ [cytosol] + Ornithine [cytosol] + phosphate [cytosol]

54. Ornithine diffusion extracellular to periplasm
   Ornithine [extracellular space] <-> Ornithine [periplasm]

55. L-aspartate diffusion extracellular to periplasm
   L-aspartate [extracellular space] <-> L-aspartate [periplasm]

56. L-aspartate transport via ABC system, periplasmatic, EC 3.6.3.21
   L-aspartate [periplasm] + ATP [cytosol] + H2O [cytosol] -> ADP [cytosol] + L-aspartate [cytosol] + H+ [cytosol] + phosphate [cytosol]

57. L-aspartate reversible transport via proton symport, periplasmatic
   L-aspartate [periplasm] + H+ [periplasm] <-> L-aspartate [cytosol] + H+ [cytosol]

58. Aspartate transport via proton symport (2 H) irreversible, periplasmatic
   L-aspartate [periplasm] + 2 H+ [periplasm] -> L-aspartate [cytosol] + 2 H+ [cytosol]

59. (R)-3-hydroxybutyrate diffusion extracellular to periplasm
   (R)-3-hydroxybutyrate [extracellular space] <-> (R)-3-hydroxybutyrate [periplasm]

60. Transport of (R)-3-hydroxybutanoate [extraorganism-cytosol](passive), periplasmatic
   (R)-3-hydroxybutyrate [periplasm] <-> (R)-3-hydroxybutyrate [cytosol]

61. butanesulfonate diffusion extracellular to periplasm
   butanesulfonate [extracellular space] <-> butanesulfonate [periplasm]

62. butanesulfonate transport via ABC system, periplasmatic
   ATP [cytosol] + butanesulfonate [periplasm] + H2O [cytosol] -> ADP [cytosol] + butanesulfonate [cytosol] + H+ [cytosol] + phosphate [cytosol]

63. butyrate diffusion extracellular to periplasm
   Butyrate [extracellular space] <-> Butyrate [periplasm]

64. Butyrate Transport via Proton Symport, Reversible, periplasmatic
   Butyrate [periplasm] + H+ [periplasm] <-> Butyrate [cytosol] + H+ [cytosol]

65. calcium(2+) diffusion extracellular to periplasm, EC 3.6.3.8
   calcium(2+) [extracellular space] <-> calcium(2+) [periplasm]

66. Calcium transport via proton antiport, irreversible, periplasmatic
   calcium(2+) [periplasm] + H+ [cytosol] -> calcium(2+) [cytosol] + H+ [periplasm]

67. Cob(I)alamin diffusion extracellular to periplasm
   Cob(I)alamin [extracellular space] <-> Cob(I)alamin [periplasm]

68. Cob(1)alamin transport via ABC system, periplasmatic, EC 3.6.3.33
   ATP [cytosol] + Cob(I)alamin [periplasm] + H2O [cytosol] -> ADP [cytosol] + Cob(I)alamin [cytosol] + H+ [cytosol] + phosphate [cytosol]

69. Cob(II)alamin diffusion extracellular to periplasm
   Cob(II)alamin [extracellular space] <-> Cob(II)alamin [periplasm]

70. Cob(II)alamin transport via ABC system, periplasmatic
   ATP [cytosol] + Cob(II)alamin [periplasm] + H2O [cytosol] -> ADP [cytosol] + Cob(II)alamin [cytosol] + H+ [cytosol] + phosphate [cytosol]

71. cadmium transport out via ABC system, periplasmatic
   ATP [cytosol] + Cadmium [cytosol] + H2O [cytosol] -> ADP [cytosol] + Cadmium [periplasm] + H+ [cytosol] + phosphate [cytosol]

72. cadmium transport out via antiport, reversible, periplasmatic
   Cadmium [cytosol] + H+ [periplasm] + potassium [periplasm] <-> Cadmium [periplasm] + H+ [cytosol] + potassium [cytosol]

73. Cadmium diffusion extracellular to periplasm
   Cadmium [extracellular space] <-> Cadmium [periplasm]

74. potassium transport via uniport reversible (facilitated diffusion), periplasmatic
   potassium [periplasm] <-> potassium [cytosol]

75. potassium proton antiporter irreversible, periplasmatic
   H+ [periplasm] + potassium [cytosol] -> H+ [cytosol] + potassium [periplasm]

76. potassium diffusion extracellular to periplasm
   potassium [extracellular space] <-> potassium [periplasm]

77. ZN2t4, periplasmatic
   H+ [periplasm] + potassium [periplasm] + Zinc [cytosol] <-> H+ [cytosol] + potassium [cytosol] + Zinc [periplasm]

78. Zinc diffusion extracellular to periplasm
   Zinc [extracellular space] <-> Zinc [periplasm]

79. zinc transport via ABC system, periplasmatic, EC 3.6.3.5
   ATP [cytosol] + H2O [cytosol] + Zinc [periplasm] -> ADP [cytosol] + H+ [cytosol] + phosphate [cytosol] + Zinc [cytosol]

80. L-cysteinylglycine diffusion extracellular to periplasm
   L-cysteinylglycine [extracellular space] <-> L-cysteinylglycine [periplasm]

81. L-cysteinylglycine transport via ABC system, periplasmatic
   ATP [cytosol] + L-cysteinylglycine [periplasm] + H2O [cytosol] -> ADP [cytosol] + L-cysteinylglycine [cytosol] + H+ [cytosol] + phosphate [cytosol]

82. Chloramphenicol diffusion extracellular to periplasm
   Chloramphenicol [extracellular space] <-> Chloramphenicol [periplasm]

83. Chloramphenicol transport, reversible, hypothetical reaction, periplasmatic
   Chloramphenicol [periplasm] <-> Chloramphenicol [cytosol]

84. Choline diffusion extracellular to periplasm
   Choline [extracellular space] <-> Choline [periplasm]

85. choline transport via proton symport, reversible, periplasmatic
   Choline [periplasm] + H+ [periplasm] <-> Choline [cytosol] + H+ [cytosol]

86. Citrate diffusion extracellular to periplasm
   Citrate [extracellular space] <-> Citrate [periplasm]

87. iron (III) dicitrate transport via ABC system, periplasmatic
   ATP [cytosol] + 2 Citrate [periplasm] + Fe3+ [periplasm] + H2O [cytosol] -> ADP [cytosol] + 2 Citrate [cytosol] + Fe3+ [cytosol] + H+ [cytosol] + phosphate [cytosol]

88. Chloride diffusion extracellular to periplasm
   Chloride [extracellular space] <-> Chloride [periplasm]

89. Major Facilitator(MFS) TCDB:2.A.1.14.6, periplasmatic
   Chloride [periplasm] <-> Chloride [cytosol]

90. carbon dioxide diffusion extracellular to periplasm
   CO2 [extracellular space] <-> CO2 [periplasm]

91. CO2 Transporter via Diffusion, periplasmatic
   CO2 [periplasm] <-> CO2 [cytosol]

92. Co2+ diffusion extracellular to periplasm
   Co2+ [extracellular space] <-> Co2+ [periplasm]

93. cobalt transport in/out via permease (no H+), periplasmatic
   Co2+ [cytosol] <-> Co2+ [periplasm]

94. cytosine diffusion extracellular to periplasm
   cytosine [extracellular space] <-> cytosine [periplasm]

95. cytosine transport in via proton symport, periplasmatic
   cytosine [periplasm] + H+ [periplasm] -> cytosine [cytosol] + H+ [cytosol]

96. Cu2+ diffusion extracellular to periplasm
   Cu2+ [extracellular space] <-> Cu2+ [periplasm]

97. Copper transport via ABC system, periplasmatic
   ATP [cytosol] + Cu2+ [periplasm] + H2O [cytosol] -> ADP [cytosol] + Cu2+ [cytosol] + H+ [cytosol] + phosphate [cytosol]

98. Copper export via ATPase, periplasmatic
   ATP [cytosol] + Cu2+ [cytosol] + H2O [cytosol] -> ADP [cytosol] + Cu2+ [periplasm] + H+ [cytosol] + phosphate [cytosol]

99. Clonazepam diffusion extracellular to periplasm
   Clonazepam [extracellular space] <-> Clonazepam [periplasm]

100. Clonazepam transport, reversible, hypothetical reaction, periplasmatic
   Clonazepam [periplasm] <-> Clonazepam [cytosol]

101. 2,3-dihydroxicinnamic acid diffusion extracellular to periplasm
   2,3-dihydroxicinnamic acid [extracellular space] <-> 2,3-dihydroxicinnamic acid [periplasm]

102. 2,3-dihydroxicinnamic acid transport in via proton symport reversible, periplasmatic
   2,3-dihydroxicinnamic acid [periplasm] + H+ [periplasm] <-> 2,3-dihydroxicinnamic acid [cytosol] + H+ [cytosol]

103. 3-(2,3-Dihydroxyphenyl)propanoate diffusion extracellular to periplasm
   3-(2,3-Dihydroxyphenyl)propanoate [extracellular space] <-> 3-(2,3-Dihydroxyphenyl)propanoate [periplasm]

104. 3-(2,3-Dihydroxyphenyl)propanoate transport in via proton symport reversible, periplasmatic
   3-(2,3-Dihydroxyphenyl)propanoate [periplasm] + H+ [periplasm] <-> 3-(2,3-Dihydroxyphenyl)propanoate [cytosol] + H+ [cytosol]

105. ethanesulfonate diffusion extracellular to periplasm
   ethanesulfonate [extracellular space] <-> ethanesulfonate [periplasm]

106. ethanesulfonate transport via ABC system, periplasmatic
   ATP [cytosol] + ethanesulfonate [periplasm] + H2O [cytosol] -> ADP [cytosol] + ethanesulfonate [cytosol] + H+ [cytosol] + phosphate [cytosol]

107. ethanol diffusion extracellular to periplasm
   Ethanol [extracellular space] <-> Ethanol [periplasm]

108. ethanol reversible transport via proton symport, periplasmatic
   Ethanol [periplasm] + H+ [periplasm] <-> Ethanol [cytosol] + H+ [cytosol]

109. 5-Fluorocytosine diffusion extracellular to periplasm
   5-Fluorocytosine [extracellular space] <-> 5-Fluorocytosine [periplasm]

110. 5-fluorocytosine transport via Faciliated Diffusion, periplasmatic
   5-Fluorocytosine [periplasm] <-> 5-Fluorocytosine [cytosol]

111. Fe2+ diffusion extracellular to periplasm
   Fe2+ [extracellular space] <-> Fe2+ [periplasm]

112. iron (II) transport via ABC system, periplasmatic
   ATP [cytosol] + Fe2+ [periplasm] + H2O [cytosol] -> ADP [cytosol] + Fe2+ [cytosol] + H+ [cytosol] + phosphate [cytosol]

113. Fe3+ diffusion extracellular to periplasm
   Fe3+ [extracellular space] <-> Fe3+ [periplasm]

114. iron (III) transport via ABC system, periplasmatic, EC 3.6.3.30
   ATP [cytosol] + Fe3+ [periplasm] + H2O [cytosol] -> ADP [cytosol] + Fe3+ [cytosol] + H+ [cytosol] + phosphate [cytosol]

115. Ferrichrome diffusion extracellular to periplasm
   Ferrichrome [extracellular space] <-> Ferrichrome [periplasm]

116. Ferrichrome transport via ABC module, periplasmatic, EC 3.6.3.34
   ATP [cytosol] + Ferrichrome [periplasm] + H2O [cytosol] -> ADP [cytosol] + Ferrichrome [cytosol] + H+ [cytosol] + phosphate [cytosol]

117. D-Fructose diffusion extracellular to periplasm
   D-Fructose [extracellular space] <-> D-Fructose [periplasm]

118. D-fructose transport via PEP:Pyr PTS, periplasmatic
   D-Fructose [periplasm] + Phosphoenolpyruvate [cytosol] -> D-Fructose 1-phosphate [cytosol] + Pyruvate [cytosol]

119. Fumarate diffusion extracellular to periplasm
   Fumarate [extracellular space] <-> Fumarate [periplasm]

120. Fumarate transport via proton symport (2 H), periplasmatic
   Fumarate [periplasm] + 2 H+ [periplasm] -> Fumarate [cytosol] + 2 H+ [cytosol]

121. Fumarate transport via diffusion, periplasmatic
   Fumarate [cytosol] <-> Fumarate [periplasm]

122. D-Galactarate diffusion extracellular to periplasm
   D-Galactarate [extracellular space] <-> D-Galactarate [periplasm]

123. galactarate transport in via proton symport, periplasmatic
   D-Galactarate [periplasm] + H+ [periplasm] <-> D-Galactarate [cytosol] + H+ [cytosol]

124. galactitol diffusion extracellular to periplasm
   galactitol [extracellular space] <-> galactitol [periplasm]

125. Galactitol transport via PEP:Pyr PTS, periplasmatic
   galactitol [periplasm] + Phosphoenolpyruvate [cytosol] -> Galactitol 1-phosphate [cytosol] + Pyruvate [cytosol]

126. D-Glucosamine diffusion extracellular to periplasm
   D-Glucosamine [extracellular space] <-> D-Glucosamine [periplasm]

127. D-glucosamine transport via PEP:Pyr PTS, periplasmatic
   D-Glucosamine [periplasm] + Phosphoenolpyruvate [cytosol] -> D-Glucosamine 6-phosphate [cytosol] + Pyruvate [cytosol]

128. glycolaldehyde diffusion extracellular to periplasm
   glycolaldehyde [extracellular space] <-> glycolaldehyde [periplasm]

129. Glycoaldehydye reversible transport, periplasmatic
   glycolaldehyde [periplasm] <-> glycolaldehyde [cytosol]

130. D-gluconate diffusion extracellular to periplasm
   D-gluconate [extracellular space] <-> D-gluconate [periplasm]

131. D-glucarate(2-) diffusion extracellular to periplasm
   D-glucarate(2-) [extracellular space] <-> D-glucarate(2-) [periplasm]

132. glucarate transport in via proton symport, periplasmatic
   D-glucarate(2-) [periplasm] + H+ [periplasm] <-> D-glucarate(2-) [cytosol] + H+ [cytosol]

133. D-glucose diffusion extracellular to periplasm
   D-glucose [extracellular space] <-> D-glucose [periplasm]

134. D-glucose transport via PEP:Pyr PTS, periplasmatic
   D-glucose [periplasm] + Phosphoenolpyruvate [cytosol] -> D-Glucose 6-phosphate [cytosol] + Pyruvate [cytosol]

135. L-glutamate diffusion extracellular to periplasm
   L-glutamate [extracellular space] <-> L-glutamate [periplasm]

136. L-glutamate transport via ABC system, periplasmatic, EC 3.6.3.21
   ATP [cytosol] + L-glutamate [periplasm] + H2O [cytosol] -> ADP [cytosol] + L-glutamate [cytosol] + H+ [cytosol] + phosphate [cytosol]

137. L-glutamate transport via proton symport, reversible, periplasmatic
   L-glutamate [periplasm] + H+ [periplasm] <-> L-glutamate [cytosol] + H+ [cytosol]

138. Na+/glutamate symport (reversible), periplasmatic
   L-glutamate [periplasm] + Sodium [periplasm] <-> L-glutamate [cytosol] + Sodium [cytosol]

139. Glycyl-L-asparagine diffusion extracellular to periplasm
   Glycyl-L-asparagine [extracellular space] <-> Glycyl-L-asparagine [periplasm]

140. Glycyl-L-asparagine transport via ABC system, periplasmatic
   ATP [cytosol] + Glycyl-L-asparagine [periplasm] + H2O [cytosol] -> ADP [cytosol] + Glycyl-L-asparagine [cytosol] + H+ [cytosol] + phosphate [cytosol]

141. Glycyl-L-aspartate diffusion extracellular to periplasm
   Glycyl-L-aspartate [extracellular space] <-> Glycyl-L-aspartate [periplasm]

142. Glycyl-L-aspartate transport via ABC system, periplasmatic
   ATP [cytosol] + Glycyl-L-aspartate [periplasm] + H2O [cytosol] -> ADP [cytosol] + Glycyl-L-aspartate [cytosol] + H+ [cytosol] + phosphate [cytosol]

143. glycine betaine diffusion extracellular to periplasm
   glycine betaine [extracellular space] <-> glycine betaine [periplasm]

144. Glycine betaine transport via ABC system, periplasmatic
   ATP [cytosol] + glycine betaine [periplasm] + H2O [cytosol] -> ADP [cytosol] + glycine betaine [cytosol] + H+ [cytosol] + phosphate [cytosol]

145. Glycine betaine transport via proton symport, reversible, periplasmatic
   glycine betaine [periplasm] + H+ [periplasm] <-> glycine betaine [cytosol] + H+ [cytosol]

146. Gly-Cys diffusion extracellular to periplasm
   Gly-Cys [extracellular space] <-> Gly-Cys [periplasm]

147. Gly-Cys ABC transporter, periplasmatic
   ATP [cytosol] + Gly-Cys [periplasm] + H2O [cytosol] -> ADP [cytosol] + Gly-Cys [cytosol] + H+ [cytosol] + phosphate [cytosol]

148. Glycyl-L-glutamine diffusion extracellular to periplasm
   Glycyl-L-glutamine [extracellular space] <-> Glycyl-L-glutamine [periplasm]

149. Glycyl-L-glutamine transport via ABC system, periplasmatic
   ATP [cytosol] + Glycyl-L-glutamine [periplasm] + H2O [cytosol] -> ADP [cytosol] + Glycyl-L-glutamine [cytosol] + H+ [cytosol] + phosphate [cytosol]

150. Glycyl-L-glutamate diffusion extracellular to periplasm
   Glycyl-L-glutamate [extracellular space] <-> Glycyl-L-glutamate [periplasm]

151. Glycyl-L-glutamate transport via ABC system, periplasmatic
   ATP [cytosol] + Glycyl-L-glutamate [periplasm] + H2O [cytosol] -> ADP [cytosol] + Glycyl-L-glutamate [cytosol] + H+ [cytosol] + phosphate [cytosol]

152. Glycylleucine diffusion extracellular to periplasm
   Glycylleucine [extracellular space] <-> Glycylleucine [periplasm]